One subsystem of BOFsensitivity_Yl (jdtibochab/sensitivityAnalysis), a genome-scale metabolic model of Yarrowia lipolytica CLIB122: 7 reactions and 9 genes.

- H2O + 6-(N-acetyl-alpha-D-glucosaminyl)-1-phosphatidyl-1D-myo-inositol ⇌ H+ + Gpail + Acetate in the endoplasmic reticulum. GPI-anchor assembly, step 2, encoded by YALI0E21934g.
- Gpail + Palmitoyl-CoA (n-C16:0CoA) ⇌ 6-(alpha-D-glucosaminyl)-O-acyl-1-phosphatidyl-1D-myo-inositol + Coenzyme A in the endoplasmic reticulum. acylation of GPI inositol at 2 position, GPI-anchor assembly, step 3, encoded by YALI0C23793g.
- 6-(alpha-D-glucosaminyl)-O-acyl-1-phosphatidyl-1D-myo-inositol + Dolichyl phosphate D mannose ⇌ Dolichol phosphate + 6-O-[alpha-D-mannosyl-(1-4)-alpha-D-glucosaminyl]-O-acyl-1-phosphatidyl-1D-myo-inositol in the endoplasmic reticulum. GPI-anchor assembly, step 5, encoded by YALI0A20922g and YALI0E17391g.
- Dolichyl phosphate D mannose + 6-O-{2-O-[(2-aminoethyl)phosphoryl]-alpha-D-mannosyl-(1-4)-alpha-D-glucosaminyl}-O-acyl-1-phosphatidyl-1D-myo-inositol ⇌ Dolichol phosphate + 6-O-{alpha-D-mannosyl-(1-6)-2-O-[(2-aminoethyl)phosphoryl]-alpha-D-mannosyl-(1-4)-alpha-D-glucosaminyl}-O-acyl-1-phosphatidyl-1D-myo-inositol in the endoplasmic reticulum. GPI-anchor assembly, step 7, encoded by YALI0F11649g.
- Dolichyl phosphate D mannose + 6-O-{alpha-D-mannosyl-(1-6)-2-O-[(2-aminoethyl)phosphoryl]-alpha-D-mannosyl-(1-4)-alpha-D-glucosaminyl}-O-acyl-1-phosphatidyl-1D-myo-inositol ⇌ 6-O-{alpha-D-mannosyl-(1-2)-alpha-D-mannosyl-(1-6)-2-O-[(2-aminoethyl)phosphoryl]-alpha-D-mannosyl-(1-4)-alpha-D-glucosaminyl}-O-acyl-1-phosphatidyl-1D-myo-inositol in the endoplasmic reticulum. GPI-anchor assembly, step 8, encoded by YALI0D04202g.
- Phosphatidylethanolamine + 6-O-{alpha-D-mannosyl-(1-2)-alpha-D-mannosyl-(1-6)-2-O-[(2-aminoethyl)phosphoryl]-alpha-D-mannosyl-(1-4)-alpha-D-glucosaminyl}-O-acyl-1-phosphatidyl-1D-myo-inositol ⇌ 6-[6-(2-aminoethylphosphoryl)-alpha-mannosyl-(1-6)-2-(2-aminoethylphosphoryl)-alpha-mannosyl-(1-6)-alpha-2-(2-aminoethylphosphoryl)mannosyl-(1-4)-alpha-glucosaminyl]-O-acyl-1-phosphatidyl-1D-myo-inositol + diglyceride_ActiveX VT in the endoplasmic reticulum. GPI-anchor assembly, step 9, encoded by YALI0E03960g or YALI0E12089g.
- 6-O-[alpha-D-mannosyl-(1-4)-alpha-D-glucosaminyl]-O-acyl-1-phosphatidyl-1D-myo-inositol + Phosphatidylethanolamine ⇌ 6-O-{2-O-[(2-aminoethyl)phosphoryl]-alpha-D-mannosyl-(1-4)-alpha-D-glucosaminyl}-O-acyl-1-phosphatidyl-1D-myo-inositol in the endoplasmic reticulum. GPI-anchor assembly, step 6, encoded by YALI0F20570g.

Subsystem: Glycosylphosphatidylinositol (GPI)-anchor biosynthesis